Purine catabolism in Escherichia coli KTE47
Subsystem of AGORA2 Escherichia coli KTE47, a genome-scale metabolic model of Escherichia coli KTE47, version 2.01. It holds 17 reactions and 28 genes.

reaction | equation | compartment | EC | gene rule | PMID
5AIZCDC: 5aizc decarboxylase | 5-amino-1-(5-phospho-D-ribosyl)imidazole-4-carboxylate + H+ → 5-amino-1-(5-phospho-D-ribosyl)imidazole + CO2 | cytosol | 4.1.1.21 | (A1S3_RS18190 and A1S3_RS18185) or A1S3_RS18190 or A1S3_RS18185 | -
5HISAH: 5-Hydroxyisourate amidohydrolase | 5-Hydroxyisourate + H2O ⇌ 5-Hydroxy-2-oxo-4-ureido-2,5-dihydro-1H-imidazole-5-carboxylate + H+ | cytosol | - | A1S3_RS15415 or WP_000126543.1 | -
ADA: Adenosine Deaminase | Adenosine + H2O + H+ → Inosine + Ammonium | cytosol | 3.5.4.4 | WP_001552910.1 or A1S3_RS13070 | -
PUNP5: Purine-Nucleoside Phosphorylase (Inosine) | Inosine + phosphate ⇌ Hypoxanthine + alpha-D-Ribose 1-phosphate | cytosol | 2.4.2.1, 2.4.2.15 | A1S3_RS21155 or A1S3_RS08795 or (WP_000283878.1 or WP_000224879.1) | -
PUNP6: Purine-Nucleoside Phosphorylase (Deoxyinosine) | Deoxyinosine + phosphate ⇌ 2-Deoxy-D-ribose 1-phosphate + Hypoxanthine | cytosol | 2.4.2.1, 2.4.2.4 | A1S3_RS21155 or A1S3_RS08795 or (WP_000283878.1 or WP_000224879.1) | -
PUNP2: Purine-Nucleoside Phosphorylase (Deoxyadenosine) | 2-deoxyadenosine + phosphate ⇌ 2-Deoxy-D-ribose 1-phosphate + Adenine | cytosol | 2.4.2.1 | A1S3_RS21155 or A1S3_RS08795 or (WP_000283878.1 or WP_000224879.1) | -
PUNP4: Purine-Nucleoside Phosphorylase (Deoxyguanosine) | Deoxyguanosine + phosphate ⇌ 2-Deoxy-D-ribose 1-phosphate + Guanine | cytosol | 2.4.2.1, 2.4.2.4 | A1S3_RS21155 or A1S3_RS08795 or (WP_000283878.1 or WP_000224879.1) | -
GUAD: Guanine Deaminase | Guanine + H2O + H+ → Ammonium + Xanthine | cytosol | 3.5.4.3 | (WP_001295158.1 or A1S3_RS06525) or (A1S3_RS13070 or WP_001552910.1) | -
XPPTr: Xanthine phosphoribosyltransferase, reversible | Diphosphate + Xanthosine 5-phosphate ⇌ 5-Phospho-alpha-D-ribose 1-diphosphate + Xanthine | cytosol | 2.4.2.22, 2.4.2.8 | A1S3_RS20455 or A1S3_RS19310 or WP_001291991.1 | -
r0502: Xanthine:NAD+ Oxidoreductase | H2O + NAD+ + Xanthine → H+ + NADH + Urate | cytosol | 1.17.1.4 | A1S3_RS06595 and A1S3_RS06600 and A1S3_RS06605 | -
PUNP3: Purine-Nucleoside Phosphorylase (Guanosine) | Guanosine + phosphate ⇌ Guanine + alpha-D-Ribose 1-phosphate | cytosol | 2.4.2.1, 2.4.2.15 | A1S3_RS21155 or A1S3_RS08795 or (WP_000224879.1 or WP_000283878.1) | -
PNSDOPRT: Purine nucleoside:orthophosphate ribosyltransferase | Nebularine + phosphate ⇌ Purine + alpha-D-Ribose 1-phosphate | cytosol | - | WP_000224879.1 or WP_000283878.1 | -
ADNUC: adenosine hydrolase | Adenosine + H2O → Adenine + D-ribose | cytosol | 3.2.2.8 | A1S3_RS20925 or A1S3_RS09890 | -
ALLTN: allantoinase | Allantoin + H2O → allantoate + H+ | cytosol | 3.5.2.5 | A1S3_RS18240 | -
NTD11: 5-Nucleotidase (IMP) | H2O + IMP → Inosine + phosphate | cytosol | 3.1.3.5, 3.1.3.99 | A1S3_RS00365 or A1S3_RS00370 or A1S3_RS18390 or A1S3_RS00355 | -
URDGLYCD: ureidoglycolate dehydrogenase | NAD+ + (-)-Ureidoglycolate → H+ + NADH + Oxalureate | cytosol | 1.1.1.154 | (WP_000703882.1 or WP_000214542.1 or A1S3_RS18215) or (WP_000703882.1 or A1S3_RS18215 or WP_000214542.1) | -
URDGLYCR: (S)-urdglyc[c]:nad[c]P+ oxidoreductase | NADP+ + (-)-Ureidoglycolate ⇌ H+ + NADPH + Oxalureate | cytosol | 1.1.1.154 | (WP_000703882.1 or WP_000214542.1 or A1S3_RS18215) or (A1S3_RS18215 or WP_000214542.1 or WP_000703882.1) | -

Genes: A1S3_RS18190, A1S3_RS18185, A1S3_RS15415, WP_000126543.1, WP_001552910.1, A1S3_RS13070, A1S3_RS20925, A1S3_RS09890, A1S3_RS18240, WP_001295158.1, A1S3_RS06525, A1S3_RS00365, A1S3_RS00370, A1S3_RS18390, A1S3_RS00355, WP_000224879.1, WP_000283878.1, A1S3_RS21155, A1S3_RS08795, WP_000703882.1, WP_000214542.1, A1S3_RS18215, A1S3_RS20455, A1S3_RS19310, WP_001291991.1, A1S3_RS06595, A1S3_RS06600, A1S3_RS06605